iCN718 strain model 470.1345: Peptidoglycan biosynthesis
Organism: Acinetobacter baumannii strain 470.1345
11 reactions and 9 genes.

1. UDP-N-acetylmuramoyl-L-alanine synthetase (UAMAS), EC 6.3.2.8
   L-Alanine + ATP C10H12N5O13P3 + UDP-N-acetylmuramate -> ADP C10H12N5O10P2 + H+ + Phosphate + UDP-N-acetylmuramoyl-L-alanine  (cytosol)
   Genes: ABAYE0149

2. UDP-N-acetylmuramoyl-L-alanyl-D-glutamate synthetase (UAMAGS), EC 6.3.2.9
   ATP C10H12N5O13P3 + D-Glutamate + UDP-N-acetylmuramoyl-L-alanine -> ADP C10H12N5O10P2 + H+ + Phosphate + UDP-N-acetylmuramoyl-L-alanyl-D-glutamate  (cytosol)
   Genes: ABAYE3524

3. UDP-N-acetylmuramoyl-L-alanyl-D-glutamyl-meso-2,6-diaminopimelate synthetase (UAAGDS), EC 6.3.2.13
   Meso-2,6-Diaminoheptanedioate + ATP C10H12N5O13P3 + UDP-N-acetylmuramoyl-L-alanyl-D-glutamate -> ADP C10H12N5O10P2 + H+ + Phosphate + UDP-N-acetylmuramoyl-L-alanyl-D-gamma-glutamyl-meso-2,6-diaminopimelate  (cytosol)
   Genes: ABAYE0283

4. UDP-N-acetylmuramoyl-L-alanyl-D-glutamyl-meso-2,6-diaminopimeloyl-D-alanyl-D-alanine synthetase (UGMDDS), EC 6.3.2.10
   D-Alanyl-D-alanine + ATP C10H12N5O13P3 + UDP-N-acetylmuramoyl-L-alanyl-D-gamma-glutamyl-meso-2,6-diaminopimelate -> ADP C10H12N5O10P2 + H+ + Phosphate + UDP-N-acetylmuramoyl-L-alanyl-D-glutamyl-meso-2,6-diaminopimeloyl-D-alanyl-D-alanine  (cytosol)
   Genes: ABAYE0284

5. Phospho-N-acetylmuramoyl-pentapeptide-transferase (meso-2,6-diaminopimelate) (PAPPT3), EC 2.7.8.13
   Undecaprenyl phosphate + UDP-N-acetylmuramoyl-L-alanyl-D-glutamyl-meso-2,6-diaminopimeloyl-D-alanyl-D-alanine -> Undecaprenyl-diphospho-N-acetylmuramoyl-L-alanyl-D-glutamyl-meso-2,6-diaminopimeloyl-D-alanyl-D-alanine + UMP C9H11N2O9P  (cytosol)
   Genes: ABAYE0285

6. UDP-N-acetylglucosamine-N-acetylmuramyl-(pentapeptide)pyrophosphoryl-undecaprenol N-acetylglucosamine transferase (UAGPT3), EC 2.4.1.227
   UDP-N-acetyl-D-glucosamine + Undecaprenyl-diphospho-N-acetylmuramoyl-L-alanyl-D-glutamyl-meso-2,6-diaminopimeloyl-D-alanyl-D-alanine -> H+ + Undecaprenyl-diphospho-N-acetylmuramoyl-(N-acetylglucosamine)-L-ala-D-glu-meso-2,6-diaminopimeloyl-D-ala-D-ala + UDP C9H11N2O12P2  (cytosol)
   Genes: ABAYE0148

7. GLNSP3, EC 6.3.1.2
   ATP C10H12N5O13P3 + Ammonium + Undecaprenyl-diphospho-N-acetylmuramoyl-(N-acetylglucosamine)-L-ala-D-glu-meso-2,6-diaminopimeloyl-D-ala-D-ala -> ADP C10H12N5O10P2 + H+ + Phosphate + Undecaprenyl-diphospho-N-acetylmuramoyl-(N-acetylglucosamine)-L-alanyl-D-glutaminyl-meso-2,6-diaminopimeloyl-D-alanyl-D-alanine  (cytosol)
   Genes: ABAYE1126 or ABAYE1425

8. PPEPTIDO
   Undecaprenyl-diphospho-N-acetylmuramoyl-(N-acetylglucosamine)-L-alanyl-D-glutaminyl-meso-2,6-diaminopimeloyl-D-alanyl-D-alanine -> Ppeptido + Undecaprenyl diphosphate  (cytosol)

9. PEPTIDO
   D-Alanine [cytosol] + Ppeptido [cytosol] -> 0.8 D-Alanine [extracellular space] + 0.9208 Peptido [cytosol]

10. Undecaprenyl-diphosphatase (UDCPDP)
   H2O + Undecaprenyl diphosphate -> H+ + Phosphate + Undecaprenyl phosphate  (cytosol)
   Genes: ABAYE0716

11. LADMA6
   5 Glycine + Undecaprenyl-diphospho-N-acetylmuramoyl-L-alanyl-D-glutamyl-meso-2,6-diaminopimeloyl-D-alanyl-D-alanine -> Undecaprenyl-diphospho-N-acetylmuramoyl-(N-acetylglucosamine)-L-alanyl-D-glutaminyl-meso-2,6-diaminopimeloyl-D-alanyl-D-alanine  (cytosol)